One subsystem of SRR9222082.asm1 (Gibbons-Lab/2021_microbiome_course_data), a genome-scale metabolic model of an organism or community that the file does not name: 13 reactions and 1 gene.
The model file names no subsystems; reactions are grouped by the subsystem or pathway that their identifiers have in BiGG, VMH, KEGG or MetaCyc, so a group may be only a fragment of its pathway.

reaction | equation | compartment | EC | gene rule | PMID
Aminopeptidase  Ala His | L alaninylhistidine + H2O => L-Alanine + L-Histidine | cytosol | - | k141_45_528 | -
Aminopeptidase  Ala Leu | L alaninylleucine + H2O => L-Alanine + L-Leucine | cytosol | - | k141_45_528 | -
Hydrolysis of Leucylleucine in the small intestine for cellular uptake | H2O + Leucylleucine <=> 2 L-Leucine | cytosol | 3.4.13 | k141_45_528 | -
Aminopeptidase  Ala Thr | L alaninylthreonine + H2O => L-Alanine + L-Threonine | cytosol | - | k141_45_528 | -
Aminopeptidase  Ala Trp | L alaninyltryptophan + H2O => L-Alanine + L-Tryptophan | cytosol | - | k141_45_528 | -
Aminopeptidase  Gly Gln | L glycinylglutamine + H2O => L-Glutamine + Glycine | cytosol | - | k141_45_528 | -
Aminopeptidase  Gly Glu | L glycinylglutamate + H2O => L-Glutamate + Glycine | cytosol | - | k141_45_528 | -
Aminopeptidase  Gly Met | L Glycinylmethionine + H2O => Glycine + L-Methionine | cytosol | - | k141_45_528 | -
Aminopeptidase  Gly Ser | L glycinylserine + H2O => Glycine + L-Serine | cytosol | - | k141_45_528 | -
Aminopeptidase  His Gly | H2O + L histidinylglycine => Glycine + L-Histidine | cytosol | - | k141_45_528 | -
Aminopeptidase  His His | H2O + L histidinylhistidine => 2 L-Histidine | cytosol | - | k141_45_528 | -
Hydrolysis of glycylycine for uptake | Glycylglycine + H2O => 2 Glycine | cytosol | - | k141_45_528 | -
Hydrolysis of glycylphenylalanine | Glycylphenylalanine + H2O => Glycine + L-Phenylalanine | cytosol | 3.4.11.2 | k141_45_528 | -

Subsystem: Alternate Carbon and Nitrogen source, Dipeptide Metabolism